Butanoate metabolism in Mycoplasma putrefaciens Mput9231
Subsystem of Path2Models BMID000000142403, a genome-scale metabolic model of Mycoplasma putrefaciens Mput9231. It holds 2 reactions and 4 genes.
The model assigns no subsystems; reactions are grouped by the KEGG pathway of their KEGG reaction, so a group may be only a fragment of its pathway. Arrows are two-way because the pipeline did not curate directions.

- CoA + pyruvate <=> acetyl-CoA(4-) + formate in the intracellular. Acetyl-CoA:formate C-acetyltransferase (EC 1.97.1.4, 2.3.1.54), encoded by MPUT9231_1570 or MPUT9231_1620 or MPUT9231_1630 or MPUT9231_1650. KEGG R00212.
- H(+) + CO(2) + reduced ferredoxin + acetyl-CoA(4-) <=> CoA + oxidized ferredoxin + pyruvate in the intracellular. pyruvate:ferredoxin 2-oxidoreductase (CoA-acetylating) (EC 1.2.7.-, 1.2.7.1), encoded by MPUT9231_1570 or MPUT9231_1620 or MPUT9231_1630 or MPUT9231_1650. KEGG R01196.

Genes: MPUT9231_1570, MPUT9231_1620, MPUT9231_1630, MPUT9231_1650